A KEGG organism pathway
Organism: Mycolicibacterium pallens (Prokaryotes > Bacteria > Actinomycetota > Mycolicibacterium)
The steps and any description are KEGG's general ones. This genome's genes are matched to them by orthology.

Reaction sequence 1:
1. D-Fructose 6-phosphate => D-Glucosamine 6-phosphate. L-Glutamine + D-Fructose 6-phosphate <=> L-Glutamate + D-Glucosamine 6-phosphate (R00768, EC 2.6.1.16). Catalysed by glutamine---fructose-6-phosphate transaminase (isomerizing): glmS (K0O64_06445).
2. D-Glucosamine 6-phosphate => alpha-D-Glucosamine 1-phosphate. alpha-D-Glucosamine 1-phosphate <=> D-Glucosamine 6-phosphate (R02060, EC 5.4.2.10). Catalysed by phosphoglucosamine mutase: glmM (K0O64_06420).
3. alpha-D-Glucosamine 1-phosphate => N-Acetyl-alpha-D-glucosamine 1-phosphate. Acetyl-CoA + alpha-D-Glucosamine 1-phosphate <=> CoA + N-Acetyl-alpha-D-glucosamine 1-phosphate (R05332, EC 2.3.1.157). Catalysed by bifunctional UDP-N-acetylglucosamine pyrophosphorylase / glucosamine-1-phosphate N-acetyltransferase: glmU (K0O64_23170).
4. N-Acetyl-alpha-D-glucosamine 1-phosphate => UDP-N-acetyl-alpha-D-glucosamine. UTP + N-Acetyl-alpha-D-glucosamine 1-phosphate <=> Diphosphate + UDP-N-acetyl-alpha-D-glucosamine (R00416, EC 2.7.7.23). Catalysed by bifunctional UDP-N-acetylglucosamine pyrophosphorylase / glucosamine-1-phosphate N-acetyltransferase: glmU.
5. UDP-N-acetyl-alpha-D-glucosamine => UDP-N-acetyl-3-(1-carboxyvinyl)-D-glucosamine. Phosphoenolpyruvate + UDP-N-acetyl-alpha-D-glucosamine <=> UDP-N-acetyl-3-(1-carboxyvinyl)-D-glucosamine + Orthophosphate (R00660, EC 2.5.1.7). Catalysed by UDP-N-acetylglucosamine 1-carboxyvinyltransferase: murA (K0O64_21935).
6. UDP-N-acetyl-3-(1-carboxyvinyl)-D-glucosamine => UDP-N-acetylmuramate. UDP-N-acetylmuramate + NAD+ <=> UDP-N-acetyl-3-(1-carboxyvinyl)-D-glucosamine + NADH + H+ (R03191, EC 1.3.1.98). Catalysed by UDP-N-acetylmuramate dehydrogenase: K0O64_03590. Alternatively: UDP-N-acetylmuramate + NADP+ <=> UDP-N-acetyl-3-(1-carboxyvinyl)-D-glucosamine + NADPH + H+ (R03192, EC 1.3.1.98). Catalysed by UDP-N-acetylmuramate dehydrogenase: K0O64_03590.

Reaction sequence 2:
1. alpha-D-Glucose => alpha-D-Glucose 6-phosphate. ATP + alpha-D-Glucose <=> ADP + alpha-D-Glucose 6-phosphate (R01786, EC 2.7.1.2). Catalysed by glucokinase: K0O64_04885. Alternatively: Polyphosphate + alpha-D-Glucose <=> Polyphosphate + alpha-D-Glucose 6-phosphate (R02189, EC 2.7.1.63). Catalysed by polyphosphate glucokinase: K0O64_11580.
2. alpha-D-Glucose 6-phosphate => D-Glucose 1-phosphate. D-Glucose 1-phosphate <=> alpha-D-Glucose 6-phosphate (R00959, EC 5.4.2.2). Catalysed by phosphoglucomutase: pgm (K0O64_08640).
3. D-Glucose 1-phosphate => UDP-glucose. UTP + D-Glucose 1-phosphate <=> Diphosphate + UDP-glucose (R00289, EC 2.7.7.9). Catalysed by UTP--glucose-1-phosphate uridylyltransferase: K0O64_23555.

Reaction sequence 3:
1. D-Glucose 1-phosphate => dTDP-glucose. dTTP + D-Glucose 1-phosphate <=> Diphosphate + dTDP-glucose (R02328, EC 2.7.7.24). Catalysed by glucose-1-phosphate thymidylyltransferase: rfbA (K0O64_02270), rfbA (K0O64_04670), rfbA (K0O64_22125).
2. dTDP-glucose => dTDP-4-oxo-6-deoxy-D-glucose. dTDP-glucose <=> dTDP-4-oxo-6-deoxy-D-glucose + H2O (R06513, EC 4.2.1.46). Catalysed by dTDP-glucose 4,6-dehydratase: rfbB (K0O64_04675), rfbB (K0O64_23030).
3. dTDP-4-oxo-6-deoxy-D-glucose <=> dTDP-4-dehydro-beta-L-rhamnose (R06514, EC 5.1.3.13). Catalysed by dTDP-4-dehydrorhamnose 3,5-epimerase/reductase: K0O64_22115.
4. dTDP-4-dehydro-beta-L-rhamnose => dTDP-L-rhamnose. dTDP-L-rhamnose + NADP+ <=> dTDP-4-dehydro-beta-L-rhamnose + NADPH + H+ (R02777, EC 1.1.1.133). Catalysed by dTDP-4-dehydrorhamnose reductase: rfbD (K0O64_07395); dTDP-4-dehydrorhamnose 3,5-epimerase/reductase: K0O64_22115.

Reaction sequence 4:
1. D-Fructose 6-phosphate <=> D-Mannose 6-phosphate. D-Mannose 6-phosphate <=> D-Fructose 6-phosphate (R00772, EC 5.3.1.8). Catalysed by mannose-6-phosphate isomerase: manA (K0O64_07455).
2. D-Mannose 6-phosphate <=> D-Mannose 1-phosphate (R01818, EC 5.4.2.8). Catalysed by phosphomannomutase: K0O64_07100, K0O64_07445.
3. D-Mannose 1-phosphate => GDP-mannose. GTP + D-Mannose 1-phosphate <=> Diphosphate + GDP-mannose (R00885, EC 2.7.7.13). Catalysed by mannose-1-phosphate guanylyltransferase: K0O64_07405.

Reaction sequence 5:
1. UDP-glucose => UDP-glucuronate. UDP-glucose + H2O + 2 NAD+ <=> UDP-glucuronate + 2 NADH + 2 H+ (R00286, EC 1.1.1.22). Catalysed by UDPglucose 6-dehydrogenase: K0O64_02255.
2. UDP-glucuronate <=> UDP-D-galacturonate (R01385, EC 5.1.3.6). Catalysed by UDP-glucuronate 4-epimerase: K0O64_29030.

Reaction sequence 6:
1. UDP-glucose <=> UDP-alpha-D-galactose (R00291, EC 5.1.3.2). Catalysed by UDP-glucose 4-epimerase: K0O64_03690, galE (K0O64_07130), K0O64_16805, K0O64_26420.
2. UDP-alpha-D-galactose <=> UDP-alpha-D-galactofuranose (R00505, EC 5.4.99.9). Catalysed by UDP-galactopyranose mutase: glf (K0O64_28205).

Further reactions:
UDP-N-acetyl-alpha-D-glucosamine => UDP-N-acetyl-2-amino-2-deoxy-D-glucuronate. UDP-N-acetyl-alpha-D-glucosamine + 2 NAD+ + H2O <=> UDP-N-acetyl-2-amino-2-deoxy-D-glucuronate + 2 NADH + 2 H+ (R00421, EC 1.1.1.136). Catalysed by UDP-N-acetyl-D-glucosamine dehydrogenase: K0O64_02900.
D-Glucose 1-phosphate => ADP-glucose. ATP + D-Glucose 1-phosphate <=> Diphosphate + ADP-glucose (R00948, EC 2.7.7.27). Catalysed by glucose-1-phosphate adenylyltransferase: glgC (K0O64_22710).
dTDP-6-deoxy-beta-L-talose <=> dTDP-L-rhamnose (R10279, EC 5.1.3.25). Catalysed by dTDP-L-rhamnose 4-epimerase: K0O64_03880.
alpha-D-Glucose 6-phosphate <=> D-Fructose 6-phosphate (R13199, EC 5.3.1.9). Catalysed by glucose-6-phosphate isomerase: pgi (K0O64_23810).
UDP-L-arabinose <=> UDP-L-arabinofuranose (R09009, EC 5.4.99.9). Catalysed by UDP-galactopyranose mutase: glf.

Name of this pathway: Biosynthesis of nucleotide sugars - Mycolicibacterium pallens
KEGG pathway mpae01250
Class: Pathway map

Modules complete in this genome:
UDP-Glc biosynthesis, Glc => UDP-Glc (M00549)
dTDP-L-Rha biosynthesis, Glc-1P => dTDP-L-Rha (M00793)
UDP-GlcNAc biosynthesis, prokaryotes, Fru-6P => UDP-GlcNAc (M00909)
UDP-MurNAc biosynthesis, Fru-6P => UDP-MurNAc (M00995)
UDP-GlcA/GalA biosynthesis, UDP-Glc => UDP-GlcA => UDP-GalA (M00999)
UDP-Galf biosynthesis, UDP-Glc => UDP-Galf (M01004)
GDP-Man biosynthesis, Fru-6P => GDP-Man (M01000)
